Pathway: Biosynthesis of amino acids - Desulfovibrio mangrovi
KEGG pathway psyf01230
Organism: Desulfovibrio mangrovi (Prokaryotes > Bacteria > Thermodesulfobacteriota > Desulfovibrio)
The steps and any description are KEGG's general ones. This genome's genes are matched to them by orthology.
Only part of this genome's gene assignments is listed here.
Class: Pathway map

This map presents a modular architecture of the biosynthesis pathways of twenty amino acids, which may be viewed as consisting of the core part and its extensions. The core part is the KEGG module for conversion of three-carbon compounds from glyceraldehyde-3P to pyruvate, together with the pathways around serine and glycine. This KEGG module is the most conserved one in the KEGG MODULE database and is found in almost all the completely sequenced genomes. The extensions are the pathways containing the reaction modules RM001, RM033, RM032, and RM002 for biosynthesis of branched-chain amino acids (left) and basic amino acids (bottom), and the pathways for biosynthesis of histidine and aromatic amino acids (top right). It is interesting to note that the so-called essential amino acids that cannot be synthesized in human and other organisms generally appear in these extensions. Furthermore, the bottom extension of basic amino acids appears to be most divergent containing multiple pathways for lysine biosynthesis and multiple gene sets for arginine biosynthesis.

## Valine/isoleucine biosynthesis, pyruvate => valine / 2-oxobutanoate => isoleucine (module M00019, complete in this genome)
1) Pyruvate => (S)-2-Acetolactate. (S)-2-Acetolactate + CO2 <=> 2 Pyruvate (R00226, EC 2.2.1.6). Catalysed by acetolactate synthase I/II/III large subunit: N1030_00440, ilvB (N1030_04040), ilvB (N1030_05100); acetolactate synthase I/III small subunit: ilvN (N1030_04045), ilvN (N1030_05095), ilvN (N1030_09420).
2) (S)-2-Acetolactate <=> 3-Hydroxy-3-methyl-2-oxobutanoic acid (R05071, EC 1.1.1.86). Catalysed by ketol-acid reductoisomerase: ilvC (N1030_04050).
3) 3-Hydroxy-3-methyl-2-oxobutanoic acid => (R)-2,3-Dihydroxy-3-methylbutanoate. (R)-2,3-Dihydroxy-3-methylbutanoate + NADP+ <=> 3-Hydroxy-3-methyl-2-oxobutanoic acid + NADPH + H+ (R04440, EC 1.1.1.86). Catalysed by ketol-acid reductoisomerase: ilvC.
- Alternative to steps 2-3: (S)-2-Acetolactate => (R)-2,3-Dihydroxy-3-methylbutanoate. (R)-2,3-Dihydroxy-3-methylbutanoate + NADP+ <=> (S)-2-Acetolactate + NADPH + H+ (R04439, EC 1.1.1.86). Catalysed by ketol-acid reductoisomerase: ilvC.
4) (R)-2,3-Dihydroxy-3-methylbutanoate => 3-Methyl-2-oxobutanoic acid. (R)-2,3-Dihydroxy-3-methylbutanoate <=> 3-Methyl-2-oxobutanoic acid + H2O (R04441, EC 4.2.1.9). Catalysed by dihydroxy-acid dehydratase: ilvD (N1030_13300).
5) 3-Methyl-2-oxobutanoic acid <=> L-Valine. L-Valine + 2-Oxoglutarate <=> 3-Methyl-2-oxobutanoic acid + L-Glutamate (R01214, EC 2.6.1.42). Catalysed by branched-chain amino acid aminotransferase: N1030_06790, N1030_15665.
6) New starting compound: 2-Oxobutanoate => (S)-2-Aceto-2-hydroxybutanoate. Pyruvate + 2-Oxobutanoate <=> (S)-2-Aceto-2-hydroxybutanoate + CO2 (R08648, EC 2.2.1.6). Catalysed by acetolactate synthase I/II/III large subunit: N1030_00440, ilvB; acetolactate synthase I/III small subunit: ilvN.
7) (S)-2-Aceto-2-hydroxybutanoate <=> (R)-3-Hydroxy-3-methyl-2-oxopentanoate (R05069, EC 1.1.1.86). Catalysed by ketol-acid reductoisomerase: ilvC.
8) (R)-3-Hydroxy-3-methyl-2-oxopentanoate => (R)-2,3-Dihydroxy-3-methylpentanoate. (R)-2,3-Dihydroxy-3-methylpentanoate + NADP+ <=> (R)-3-Hydroxy-3-methyl-2-oxopentanoate + NADPH + H+ (R05068, EC 1.1.1.86). Catalysed by ketol-acid reductoisomerase: ilvC.
9) (R)-2,3-Dihydroxy-3-methylpentanoate => (S)-3-Methyl-2-oxopentanoic acid. (R)-2,3-Dihydroxy-3-methylpentanoate <=> (S)-3-Methyl-2-oxopentanoic acid + H2O (R05070, EC 4.2.1.9). Catalysed by dihydroxy-acid dehydratase: ilvD.
10) (S)-3-Methyl-2-oxopentanoic acid <=> L-Isoleucine. L-Isoleucine + 2-Oxoglutarate <=> (S)-3-Methyl-2-oxopentanoic acid + L-Glutamate (R02199, EC 2.6.1.42). Catalysed by branched-chain amino acid aminotransferase: N1030_06790, N1030_15665.

## Lysine biosynthesis, DAP aminotransferase pathway, aspartate => lysine (module M00527, complete in this genome)
1) L-Aspartate => 4-Phospho-L-aspartate. ATP + L-Aspartate <=> ADP + 4-Phospho-L-aspartate (R00480, EC 2.7.2.4). Catalysed by aspartate kinase: N1030_05215.
2) 4-Phospho-L-aspartate => L-Aspartate 4-semialdehyde. L-Aspartate 4-semialdehyde + Orthophosphate + NADP+ <=> 4-Phospho-L-aspartate + NADPH + H+ (R02291, EC 1.2.1.11). Catalysed by aspartate-semialdehyde dehydrogenase: N1030_15660.
3) L-Aspartate 4-semialdehyde => (2S,4S)-4-Hydroxy-2,3,4,5-tetrahydrodipicolinate. L-Aspartate 4-semialdehyde + Pyruvate <=> (2S,4S)-4-Hydroxy-2,3,4,5-tetrahydrodipicolinate + H2O (R10147, EC 4.3.3.7). Catalysed by 4-hydroxy-tetrahydrodipicolinate synthase: dapA (N1030_04225).
4) (2S,4S)-4-Hydroxy-2,3,4,5-tetrahydrodipicolinate => 2,3,4,5-Tetrahydrodipicolinate. 2,3,4,5-Tetrahydrodipicolinate + NAD+ + H2O <=> (2S,4S)-4-Hydroxy-2,3,4,5-tetrahydrodipicolinate + NADH + H+ (R04198, EC 1.17.1.8). Catalysed by 4-hydroxy-tetrahydrodipicolinate reductase: dapB (N1030_05625). Alternatively: 2,3,4,5-Tetrahydrodipicolinate + NADP+ + H2O <=> (2S,4S)-4-Hydroxy-2,3,4,5-tetrahydrodipicolinate + NADPH + H+ (R04199, EC 1.17.1.8). Catalysed by 4-hydroxy-tetrahydrodipicolinate reductase: dapB.
5) 2,3,4,5-Tetrahydrodipicolinate => LL-2,6-Diaminoheptanedioate. LL-2,6-Diaminoheptanedioate + 2-Oxoglutarate <=> 2,3,4,5-Tetrahydrodipicolinate + L-Glutamate + H2O (R07613, EC 2.6.1.83). Catalysed by LL-diaminopimelate aminotransferase: N1030_04750.
6) LL-2,6-Diaminoheptanedioate <=> meso-2,6-Diaminoheptanedioate (R02735, EC 5.1.1.7). Catalysed by diaminopimelate epimerase: dapF (N1030_04230).
7) meso-2,6-Diaminoheptanedioate => L-Lysine. meso-2,6-Diaminoheptanedioate <=> L-Lysine + CO2 (R00451, EC 4.1.1.20). Catalysed by diaminopimelate decarboxylase: lysA (N1030_04790), lysA (N1030_08580).

## Tryptophan biosynthesis, chorismate => tryptophan (module M00023, complete in this genome)
1) Chorismate => Anthranilate. Chorismate + Ammonia <=> Anthranilate + Pyruvate + H2O (R00985, EC 4.1.3.27). Catalysed by anthranilate synthase component I: N1030_15320; anthranilate synthase component II: N1030_15325. Alternatively: Chorismate + L-Glutamine <=> Anthranilate + Pyruvate + L-Glutamate (R00986, EC 4.1.3.27). Catalysed by anthranilate synthase component I: N1030_15320; anthranilate synthase component II: N1030_15325.
2) Anthranilate => N-(5-Phospho-D-ribosyl)anthranilate. N-(5-Phospho-D-ribosyl)anthranilate + Diphosphate <=> Anthranilate + 5-Phospho-alpha-D-ribose 1-diphosphate (R01073, EC 2.4.2.18). Catalysed by anthranilate phosphoribosyltransferase: trpD (N1030_15330).
3) N-(5-Phospho-D-ribosyl)anthranilate <=> 1-(2-Carboxyphenylamino)-1-deoxy-D-ribulose 5-phosphate (R03509, EC 5.3.1.24). Catalysed by phosphoribosylanthranilate isomerase: N1030_06595, N1030_15340.
4) 1-(2-Carboxyphenylamino)-1-deoxy-D-ribulose 5-phosphate => Indoleglycerol phosphate. 1-(2-Carboxyphenylamino)-1-deoxy-D-ribulose 5-phosphate <=> Indoleglycerol phosphate + CO2 + H2O (R03508, EC 4.1.1.48). Catalysed by indole-3-glycerol phosphate synthase: N1030_15335.
5) Indoleglycerol phosphate => L-Tryptophan. L-Serine + Indoleglycerol phosphate <=> L-Tryptophan + D-Glyceraldehyde 3-phosphate + H2O (R02722, EC 4.2.1.20). Catalysed by tryptophan synthase alpha chain: trpA (N1030_15350); tryptophan synthase beta chain: trpB (N1030_11565), trpB (N1030_15345).

## Glycolysis, core module involving three-carbon compounds (module M00002, complete in this genome)
1) Glycerone phosphate <=> D-Glyceraldehyde 3-phosphate. D-Glyceraldehyde 3-phosphate <=> Glycerone phosphate (R01015, EC 5.3.1.1). Catalysed by triosephosphate isomerase (TIM): tpiA (N1030_04820).
2) D-Glyceraldehyde 3-phosphate <=> 3-Phospho-D-glyceroyl phosphate. D-Glyceraldehyde 3-phosphate + Orthophosphate + NAD+ <=> 3-Phospho-D-glyceroyl phosphate + NADH + H+ (R01061, EC 1.2.1.12). Catalysed by glyceraldehyde 3-phosphate dehydrogenase (phosphorylating): gap (N1030_03235), N1030_03350, N1030_07340, gap (N1030_17170).
3) 3-Phospho-D-glyceroyl phosphate <=> 3-Phospho-D-glycerate. ATP + 3-Phospho-D-glycerate <=> ADP + 3-Phospho-D-glyceroyl phosphate (R01512, EC 2.7.2.3). Catalysed by phosphoglycerate kinase: N1030_08420.
4) 3-Phospho-D-glycerate <=> 2-Phospho-D-glycerate. 2-Phospho-D-glycerate <=> 3-Phospho-D-glycerate (R01518, EC 5.4.2.11, 5.4.2.12). Catalysed by 2,3-bisphosphoglycerate-dependent phosphoglycerate mutase: gpmA (N1030_16545); 2,3-bisphosphoglycerate-independent phosphoglycerate mutase: gpmI (N1030_04455).
5) 2-Phospho-D-glycerate <=> Phosphoenolpyruvate. 2-Phospho-D-glycerate <=> Phosphoenolpyruvate + H2O (R00658, EC 4.2.1.11). Catalysed by enolase 1/2/3: eno (N1030_00990), eno (N1030_14820).
6) Phosphoenolpyruvate => Pyruvate. ATP + Pyruvate <=> ADP + Phosphoenolpyruvate (R00200, EC 2.7.1.40). Catalysed by pyruvate kinase: pyk (N1030_00995), pyk (N1030_17080).

## Ornithine biosynthesis, glutamate => ornithine (module M00028, complete in this genome)
1) L-Glutamate => N-Acetyl-L-glutamate. Acetyl-CoA + L-Glutamate <=> CoA + N-Acetyl-L-glutamate (R00259, EC 2.3.1.1). Catalysed by amino-acid N-acetyltransferase: N1030_05735; glutamate N-acetyltransferase / amino-acid N-acetyltransferase: argJ (N1030_16675).
2) N-Acetyl-L-glutamate => N-Acetyl-L-glutamate 5-phosphate. ATP + N-Acetyl-L-glutamate <=> ADP + N-Acetyl-L-glutamate 5-phosphate (R02649, EC 2.7.2.8). Catalysed by acetylglutamate kinase: argB (N1030_05040).
3) N-Acetyl-L-glutamate 5-phosphate => N-Acetyl-L-glutamate 5-semialdehyde. N-Acetyl-L-glutamate 5-semialdehyde + Orthophosphate + NADP+ <=> N-Acetyl-L-glutamate 5-phosphate + NADPH + H+ (R03443, EC 1.2.1.38). Catalysed by N-acetyl-gamma-glutamyl-phosphate reductase: argC (N1030_09175).
4) N-Acetyl-L-glutamate 5-semialdehyde => N-Acetylornithine. N-Acetylornithine + 2-Oxoglutarate <=> N-Acetyl-L-glutamate 5-semialdehyde + L-Glutamate (R02283, EC 2.6.1.11). Catalysed by acetylornithine/N-succinyldiaminopimelate aminotransferase: N1030_00335.
5) N-Acetylornithine => L-Ornithine. N-Acetylornithine + L-Glutamate <=> L-Ornithine + N-Acetyl-L-glutamate (R02282, EC 2.3.1.35). Catalysed by glutamate N-acetyltransferase / amino-acid N-acetyltransferase: argJ.

## Pentose phosphate pathway, non-oxidative phase, fructose-6P => ribose-5P (module M00007, complete in this genome)
1) D-Fructose 6-phosphate + D-Glyceraldehyde 3-phosphate <=> D-Erythrose 4-phosphate + D-Xylulose 5-phosphate (R01067, EC 2.2.1.1). Catalysed by transketolase: tkt (N1030_08425).
2) D-Erythrose 4-phosphate + D-Fructose 6-phosphate <=> Sedoheptulose 7-phosphate + D-Glyceraldehyde 3-phosphate. Sedoheptulose 7-phosphate + D-Glyceraldehyde 3-phosphate <=> D-Erythrose 4-phosphate + D-Fructose 6-phosphate (R08575, EC 2.2.1.2). Catalysed by transaldolase: fsa (N1030_04735).
3) Sedoheptulose 7-phosphate + D-Glyceraldehyde 3-phosphate <=> D-Ribose 5-phosphate + D-Xylulose 5-phosphate (R01641, EC 2.2.1.1). Catalysed by transketolase: tkt.
4) D-Xylulose 5-phosphate <=> D-Ribulose 5-phosphate. D-Ribulose 5-phosphate <=> D-Xylulose 5-phosphate (R01529, EC 5.1.3.1). Catalysed by ribulose-phosphate 3-epimerase: rpe (N1030_08430).
5) D-Ribulose 5-phosphate <=> D-Ribose 5-phosphate. D-Ribose 5-phosphate <=> D-Ribulose 5-phosphate (R01056, EC 5.3.1.6). Catalysed by ribose 5-phosphate isomerase B: rpiB (N1030_05770).

## Citrate cycle, first carbon oxidation, oxaloacetate => 2-oxoglutarate (module M00010, complete in this genome)
1) Oxaloacetate + Acetyl-CoA => Citrate. Citrate + CoA <=> Acetyl-CoA + H2O + Oxaloacetate (R00351, EC 2.3.3.3). Catalysed by citrate (Re)-synthase: N1030_11305.
2) Citrate => Isocitrate. Citrate <=> cis-Aconitate + H2O (R01325, EC 4.2.1.3). Catalysed by aconitate hydratase A / 2-methylisocitrate dehydratase: N1030_07860. Then: Isocitrate <=> cis-Aconitate + H2O (R01900, EC 4.2.1.3). Catalysed by aconitate hydratase A / 2-methylisocitrate dehydratase: N1030_07860. Alternatively: Citrate <=> Isocitrate (R01324, EC 4.2.1.3). Catalysed by aconitate hydratase A / 2-methylisocitrate dehydratase: N1030_07860.
3) Isocitrate => 2-Oxoglutarate. Isocitrate + NADP+ <=> Oxalosuccinate + NADPH + H+ (R01899, EC 1.1.1.42). Catalysed by isocitrate dehydrogenase: icd (N1030_11085). Then: Oxalosuccinate <=> 2-Oxoglutarate + CO2 (R00268, EC 1.1.1.42). Catalysed by isocitrate dehydrogenase: icd. Alternatively: Isocitrate + NADP+ <=> 2-Oxoglutarate + CO2 + NADPH + H+ (R00267, EC 1.1.1.42). Catalysed by isocitrate dehydrogenase: icd.

## Proline biosynthesis, glutamate => proline (module M00015, complete in this genome)
1) L-Glutamate => L-Glutamyl 5-phosphate. ATP + L-Glutamate <=> ADP + L-Glutamyl 5-phosphate (R00239, EC 2.7.2.11). Catalysed by glutamate 5-kinase: proB (N1030_08725).
2) L-Glutamyl 5-phosphate => L-Glutamate 5-semialdehyde. L-Glutamate 5-semialdehyde + Orthophosphate + NADP+ <=> L-Glutamyl 5-phosphate + NADPH + H+ (R03313, EC 1.2.1.41). Catalysed by glutamate-5-semialdehyde dehydrogenase: N1030_03495.
3) L-Glutamate 5-semialdehyde => (S)-1-Pyrroline-5-carboxylate. L-Glutamate 5-semialdehyde <=> (S)-1-Pyrroline-5-carboxylate + H2O (R03314). Non-enzymatic.
4) (S)-1-Pyrroline-5-carboxylate => L-Proline. L-Proline + NADP+ <=> (S)-1-Pyrroline-5-carboxylate + NADPH + H+ (R01251, EC 1.5.1.2). Catalysed by pyrroline-5-carboxylate reductase: proC (N1030_00070).

## Arginine biosynthesis, ornithine => arginine (module M00844, complete in this genome)
1) Carbamoyl phosphate + L-Ornithine => L-Citrulline. Carbamoyl phosphate + L-Ornithine <=> Orthophosphate + L-Citrulline (R01398, EC 2.1.3.3). Catalysed by ornithine carbamoyltransferase: argF (N1030_07005).
2) L-Citrulline + L-Aspartate => N-(L-Arginino)succinate. ATP + L-Citrulline + L-Aspartate <=> AMP + Diphosphate + N-(L-Arginino)succinate (R01954, EC 6.3.4.5). Catalysed by argininosuccinate synthase: N1030_07000.
3) N-(L-Arginino)succinate => L-Arginine + Fumarate. N-(L-Arginino)succinate <=> Fumarate + L-Arginine (R01086, EC 4.3.2.1). Catalysed by argininosuccinate lyase: argH (N1030_06995).

## Cysteine biosynthesis, serine => cysteine (module M00021, complete in this genome)
1) L-Serine => O-Acetyl-L-serine. L-Serine + Acetyl-CoA <=> O-Acetyl-L-serine + CoA (R00586, EC 2.3.1.30). Catalysed by serine O-acetyltransferase: N1030_09820.
2) O-Acetyl-L-serine + Hydrogen sulfide => L-Cysteine. O-Acetyl-L-serine + Hydrogen sulfide <=> L-Cysteine + Acetate (R00897, EC 2.5.1.47). Catalysed by cysteine synthase: cysK (N1030_09825).

## Lysine biosynthesis, succinyl-DAP pathway, aspartate => lysine (module M00016, partly present)
1) L-Aspartate => 4-Phospho-L-aspartate. Reaction R00480 (N1030_05215), as in step 1 of module M00527.
2) 4-Phospho-L-aspartate => L-Aspartate 4-semialdehyde. Reaction R02291 (N1030_15660), as in step 2 of module M00527.
3) L-Aspartate 4-semialdehyde => (2S,4S)-4-Hydroxy-2,3,4,5-tetrahydrodipicolinate. Reaction R10147 (dapA), as in step 3 of module M00527.
4) (2S,4S)-4-Hydroxy-2,3,4,5-tetrahydrodipicolinate => 2,3,4,5-Tetrahydrodipicolinate. Reaction R04198 (dapB), as in step 4 of module M00527. Alternatively: Reaction R04199 (dapB), as in step 4 of module M00527.
5) 2,3,4,5-Tetrahydrodipicolinate => N-Succinyl-2-L-amino-6-oxoheptanedioate. Reaction R04365.
6) N-Succinyl-2-L-amino-6-oxoheptanedioate => N-Succinyl-LL-2,6-diaminoheptanedioate. N-Succinyl-LL-2,6-diaminoheptanedioate + 2-Oxoglutarate <=> N-Succinyl-2-L-amino-6-oxoheptanedioate + L-Glutamate (R04475, EC 2.6.1.17). Catalysed by acetylornithine/N-succinyldiaminopimelate aminotransferase: N1030_00335.
7) N-Succinyl-LL-2,6-diaminoheptanedioate => LL-2,6-Diaminoheptanedioate. N-Succinyl-LL-2,6-diaminoheptanedioate + H2O <=> Succinate + LL-2,6-Diaminoheptanedioate (R02734, EC 3.5.1.18). Catalysed by succinyl-diaminopimelate desuccinylase: N1030_04310.
8) LL-2,6-Diaminoheptanedioate => meso-2,6-Diaminoheptanedioate. Reaction R02735 (dapF), as in step 6 of module M00527.
9) meso-2,6-Diaminoheptanedioate => L-Lysine. Reaction R00451 (lysA), as in step 7 of module M00527.

## Histidine biosynthesis, PRPP => histidine (module M00026, partly present)
1) 5-Phospho-alpha-D-ribose 1-diphosphate => 1-(5-Phospho-D-ribosyl)-ATP. 1-(5-Phospho-D-ribosyl)-ATP + Diphosphate <=> ATP + 5-Phospho-alpha-D-ribose 1-diphosphate (R01071, EC 2.4.2.17). Catalysed by ATP phosphoribosyltransferase: hisG (N1030_12490).
2) 1-(5-Phospho-D-ribosyl)-ATP => Phosphoribosyl-AMP. Reaction R04035.
3) Phosphoribosyl-AMP => 5-(5-Phospho-D-ribosylaminoformimino)-1-(5-phosphoribosyl)-imidazole-4-carboxamide. Phosphoribosyl-AMP + H2O <=> 5-(5-Phospho-D-ribosylaminoformimino)-1-(5-phosphoribosyl)-imidazole-4-carboxamide (R04037, EC 3.5.4.19). Catalysed by phosphoribosyl-AMP cyclohydrolase: hisI (N1030_12495).
4) 5-(5-Phospho-D-ribosylaminoformimino)-1-(5-phosphoribosyl)-imidazole-4-carboxamide <=> N-(5'-Phospho-D-1'-ribulosylformimino)-5-amino-1-(5''-phospho-D-ribosyl)-4-imidazolecarboxamide (R04640, EC 5.3.1.16). Catalysed by phosphoribosylformimino-5-aminoimidazole carboxamide ribotide isomerase: hisA (N1030_02750).
5) N-(5'-Phospho-D-1'-ribulosylformimino)-5-amino-1-(5''-phospho-D-ribosyl)-4-imidazolecarboxamide => D-erythro-1-(Imidazol-4-yl)glycerol 3-phosphate. N-(5'-Phospho-D-1'-ribulosylformimino)-5-amino-1-(5''-phospho-D-ribosyl)-4-imidazolecarboxamide + L-Glutamine <=> D-erythro-1-(Imidazol-4-yl)glycerol 3-phosphate + 1-(5'-Phosphoribosyl)-5-amino-4-imidazolecarboxamide + L-Glutamate (R04558, EC 4.3.2.10). Catalysed by imidazole glycerol-phosphate synthase subunit HisF: hisF (N1030_12325); imidazole glycerol-phosphate synthase subunit HisH: hisH (N1030_12330).
6) D-erythro-1-(Imidazol-4-yl)glycerol 3-phosphate => 3-(Imidazol-4-yl)-2-oxopropyl phosphate. D-erythro-1-(Imidazol-4-yl)glycerol 3-phosphate <=> 3-(Imidazol-4-yl)-2-oxopropyl phosphate + H2O (R03457, EC 4.2.1.19). Catalysed by imidazoleglycerol-phosphate dehydratase: hisB (N1030_02760).
7) 3-(Imidazol-4-yl)-2-oxopropyl phosphate => L-Histidinol phosphate. L-Histidinol phosphate + 2-Oxoglutarate <=> 3-(Imidazol-4-yl)-2-oxopropyl phosphate + L-Glutamate (R03243, EC 2.6.1.9). Catalysed by histidinol-phosphate aminotransferase: hisC (N1030_00570).
8) L-Histidinol phosphate => L-Histidinol. L-Histidinol phosphate + H2O <=> L-Histidinol + Orthophosphate (R03013, EC 3.1.3.15). Catalysed by histidinol-phosphatase (PHP family): N1030_06585.
9) L-Histidinol => L-Histidinal. L-Histidinol + NAD+ <=> L-Histidinal + NADH + H+ (R03012, EC 1.1.1.23). Catalysed by histidinol dehydrogenase: hisD (N1030_09595).
10) L-Histidinal => L-Histidine. L-Histidinal + H2O + NAD+ <=> L-Histidine + NADH + H+ (R01163, EC 1.1.1.23). Catalysed by histidinol dehydrogenase: hisD.

## Methionine biosynthesis, aspartate => homoserine => methionine (module M00017, partly present)
1) L-Aspartate => 4-Phospho-L-aspartate. Reaction R00480 (N1030_05215), as in step 1 of module M00527.
2) 4-Phospho-L-aspartate => L-Aspartate 4-semialdehyde. Reaction R02291 (N1030_15660), as in step 2 of module M00527.
3) L-Aspartate 4-semialdehyde => L-Homoserine. L-Homoserine + NAD+ <=> L-Aspartate 4-semialdehyde + NADH + H+ (R01773, EC 1.1.1.3). Catalysed by homoserine dehydrogenase: N1030_07760. Alternatively: L-Homoserine + NADP+ <=> L-Aspartate 4-semialdehyde + NADPH + H+ (R01775, EC 1.1.1.3). Catalysed by homoserine dehydrogenase: N1030_07760.
4) L-Homoserine => O-Succinyl-L-homoserine. Succinyl-CoA + L-Homoserine <=> CoA + O-Succinyl-L-homoserine (R01777, EC 2.3.1.46). Catalysed by homoserine O-acetyltransferase/O-succinyltransferase: N1030_16780.
5) O-Succinyl-L-homoserine => L-Cystathionine. Reaction R03260.
6) From the product of step 3: L-Homoserine => O-Phospho-L-homoserine. Reaction R01771.
7) O-Phospho-L-homoserine => L-Cystathionine. Reaction R13363.
8) L-Cystathionine => L-Homocysteine. L-Cystathionine + H2O <=> L-Homocysteine + Ammonia + Pyruvate (R01286, EC 4.4.1.13). Catalysed by cysteine-S-conjugate beta-lyase: N1030_13045.
9) L-Homocysteine => L-Methionine. 5-Methyltetrahydrofolate + L-Homocysteine <=> Tetrahydrofolate + L-Methionine (R00946, EC 2.1.1.13). Catalysed by 5-methyltetrahydrofolate--homocysteine methyltransferase: N1030_05745.

## Shikimate pathway, phosphoenolpyruvate + erythrose-4P => chorismate (module M00022, partly present)
1) Phosphoenolpyruvate + D-Erythrose 4-phosphate => 2-Dehydro-3-deoxy-D-arabino-heptonate 7-phosphate. Reaction R01826.
2) 2-Dehydro-3-deoxy-D-arabino-heptonate 7-phosphate => 3-Dehydroquinate. Reaction R03083.
3) 3-Dehydroquinate => 3-Dehydroshikimate. 3-Dehydroquinate <=> 3-Dehydroshikimate + H2O (R03084, EC 4.2.1.10). Catalysed by 3-dehydroquinate dehydratase II: N1030_04680.
4) 3-Dehydroshikimate => Shikimate. Reaction R02413.
5) Shikimate => Shikimate 3-phosphate. ATP + Shikimate <=> ADP + Shikimate 3-phosphate (R02412, EC 2.7.1.71). Catalysed by shikimate kinase: aroL (N1030_07740), thrB (N1030_17050).
6) Shikimate 3-phosphate => 5-O-(1-Carboxyvinyl)-3-phosphoshikimate. Phosphoenolpyruvate + Shikimate 3-phosphate <=> Orthophosphate + 5-O-(1-Carboxyvinyl)-3-phosphoshikimate (R03460, EC 2.5.1.19). Catalysed by 3-phosphoshikimate 1-carboxyvinyltransferase: aroA (N1030_15310).
7) 5-O-(1-Carboxyvinyl)-3-phosphoshikimate => Chorismate. 5-O-(1-Carboxyvinyl)-3-phosphoshikimate <=> Chorismate + Orthophosphate (R01714, EC 4.2.3.5). Catalysed by chorismate synthase: aroC (N1030_07730).

## Tyrosine biosynthesis, chorismate => HPP => tyrosine (module M00025, partly present)
1) Chorismate <=> Prephenate (R01715, EC 5.4.99.5). Catalysed by chorismate mutase / prephenate dehydratase: pheA (N1030_15305).
2) Prephenate => 3-(4-Hydroxyphenyl)pyruvate. Prephenate + NAD+ <=> 3-(4-Hydroxyphenyl)pyruvate + CO2 + NADH + H+ (R01728, EC 1.3.1.12). Catalysed by prephenate dehydrogenase: N1030_15315.
3) 3-(4-Hydroxyphenyl)pyruvate => L-Tyrosine. L-Tyrosine + 2-Oxoglutarate <=> 3-(4-Hydroxyphenyl)pyruvate + L-Glutamate (R00734, EC 2.6.1.1, 2.6.1.9). Catalysed by aspartate aminotransferase: N1030_15200; histidinol-phosphate aminotransferase: hisC; aspartate aminotransferase: N1030_16770.

## Isoleucine biosynthesis, pyruvate => 2-oxobutanoate (module M00535, partly present)
1) Pyruvate => (R)-2-Methylmalate. Reaction R07399.
2) (R)-2-Methylmalate => 2-Methylmaleate. (R)-2-Methylmalate <=> 2-Methylmaleate + H2O (R03896, EC 4.2.1.35). Catalysed by 3-isopropylmalate/(R)-2-methylmalate dehydratase large subunit: leuC (N1030_10925); 3-isopropylmalate/(R)-2-methylmalate dehydratase small subunit: N1030_10930.
3) 2-Methylmaleate => D-erythro-3-Methylmalate. 2-Methylmaleate + H2O <=> D-erythro-3-Methylmalate (R03898, EC 4.2.1.35). Catalysed by 3-isopropylmalate/(R)-2-methylmalate dehydratase large subunit: leuC; 3-isopropylmalate/(R)-2-methylmalate dehydratase small subunit: N1030_10930.
4) D-erythro-3-Methylmalate => 2-Oxobutanoate. 2-Oxobutanoate + CO2 + NADH + H+ <=> D-erythro-3-Methylmalate + NAD+ (R00994, EC 1.1.1.85). Catalysed by 3-isopropylmalate dehydrogenase: leuB (N1030_10935).

## Formaldehyde assimilation, ribulose monophosphate pathway (module M00345, partly present)
1) D-Ribulose 5-phosphate + Formaldehyde <=> D-arabino-Hex-3-ulose 6-phosphate. Reaction R05338.
2) D-arabino-Hex-3-ulose 6-phosphate <=> D-Fructose 6-phosphate. Reaction R05339.
3) D-Fructose 6-phosphate <=> D-Fructose 1,6-bisphosphate. ATP + D-Fructose 6-phosphate <=> ADP + D-Fructose 1,6-bisphosphate (R00756, EC 2.7.1.11). Catalysed by 6-phosphofructokinase 1: N1030_03445.
4) D-Fructose 1,6-bisphosphate <=> D-Glyceraldehyde 3-phosphate. D-Fructose 1,6-bisphosphate <=> Glycerone phosphate + D-Glyceraldehyde 3-phosphate (R01068, EC 4.1.2.13). Catalysed by fructose-bisphosphate aldolase, class II: fba (N1030_03240); fructose-bisphosphate aldolase, class I: N1030_12070, N1030_15240; fructose-bisphosphate aldolase / 2-amino-3,7-dideoxy-D-threo-hept-6-ulosonate synthase: N1030_15290, N1030_15295.

## Further reactions
- L-Methionine => S-Adenosyl-L-methionine. Orthophosphate + Diphosphate + S-Adenosyl-L-methionine <=> ATP + L-Methionine + H2O (R00177, EC 2.5.1.6). Catalysed by S-adenosylmethionine synthetase: metK (N1030_06845).
- O-Phospho-L-homoserine => L-Threonine. O-Phospho-L-homoserine + H2O <=> L-Threonine + Orthophosphate (R01466, EC 4.2.3.1). Catalysed by threonine synthase: thrC (N1030_11700).
- Prephenate => Phenylpyruvate. Prephenate <=> Phenylpyruvate + H2O + CO2 (R01373, EC 4.2.1.51). Catalysed by chorismate mutase / prephenate dehydratase: pheA.
- Phenylpyruvate => L-Phenylalanine. L-Phenylalanine + 2-Oxoglutarate <=> Phenylpyruvate + L-Glutamate (R00694, EC 2.6.1.1, 2.6.1.9). Catalysed by aspartate aminotransferase: N1030_15200; histidinol-phosphate aminotransferase: hisC; aspartate aminotransferase: N1030_16770.
- L-Arogenate => L-Phenylalanine. L-Arogenate <=> L-Phenylalanine + H2O + CO2 (R00691, EC 4.2.1.51). Catalysed by chorismate mutase / prephenate dehydratase: pheA.
- D-Ribose 5-phosphate => 5-Phospho-alpha-D-ribose 1-diphosphate. ATP + D-Ribose 5-phosphate <=> AMP + 5-Phospho-alpha-D-ribose 1-diphosphate (R01049, EC 2.7.6.1). Catalysed by ribose-phosphate pyrophosphokinase: N1030_05800.
- Pyruvate => Oxaloacetate. ATP + Pyruvate + HCO3- <=> ADP + Orthophosphate + Oxaloacetate (R00344, EC 6.4.1.1). Catalysed by pyruvate carboxylase: N1030_04585.
- 3-Methyl-2-oxobutanoic acid => alpha-Isopropylmalate. alpha-Isopropylmalate + CoA <=> Acetyl-CoA + 3-Methyl-2-oxobutanoic acid + H2O (R01213, EC 2.3.3.13). Catalysed by 2-isopropylmalate synthase: cimA (N1030_05220), N1030_10920.
- alpha-Isopropylmalate => (2R,3S)-3-Isopropylmalate. (2R,3S)-3-Isopropylmalate <=> alpha-Isopropylmalate (R10170, EC 4.2.1.33). Catalysed by 3-isopropylmalate/(R)-2-methylmalate dehydratase large subunit: leuC; 3-isopropylmalate/(R)-2-methylmalate dehydratase small subunit: N1030_10930.
- (2R,3S)-3-Isopropylmalate => 4-Methyl-2-oxopentanoate. (2R,3S)-3-Isopropylmalate + NAD+ <=> 4-Methyl-2-oxopentanoate + CO2 + NADH + H+ (R10052, EC 1.1.1.85). Catalysed by 3-isopropylmalate dehydrogenase: leuB.
- L-Aspartate <=> Oxaloacetate. L-Aspartate + 2-Oxoglutarate <=> Oxaloacetate + L-Glutamate (R00355, EC 2.6.1.1). Catalysed by aspartate aminotransferase: N1030_15200; aspartate aminotransferase: N1030_16770.
- L-Glutamate => L-Glutamine. ATP + L-Glutamate + Ammonia <=> ADP + Orthophosphate + L-Glutamine (R00253, EC 6.3.1.2). Catalysed by glutamine synthetase: N1030_11965, N1030_12110.
- L-Glutamine => L-Glutamate. 2 L-Glutamate + NADP+ <=> L-Glutamine + 2-Oxoglutarate + NADPH + H+ (R00114, EC 1.4.1.13). Catalysed by glutamate synthase (NADPH) small chain: N1030_05595, gltA (N1030_12810).
- L-Threonine <=> Glycine. L-Threonine <=> Glycine + Acetaldehyde (R00751, EC 4.1.2.48). Catalysed by threonine aldolase: N1030_03615.
- Glycine <=> L-Serine. 5,10-Methylenetetrahydrofolate + Glycine + H2O <=> Tetrahydrofolate + L-Serine (R00945, EC 2.1.2.1). Catalysed by glycine hydroxymethyltransferase: N1030_01955.
- L-Serine => Pyruvate. L-Serine <=> Pyruvate + Ammonia (R00220, EC 4.3.1.17). Catalysed by L-serine dehydratase: N1030_02580, N1030_11740.
- (S)-1-Pyrroline-5-carboxylate => L-Proline. L-Proline + NAD+ <=> (S)-1-Pyrroline-5-carboxylate + NADH + H+ (R01248, EC 1.5.1.2). Catalysed by pyrroline-5-carboxylate reductase: proC.
- O-Phospho-L-serine => L-Cysteine. O-Phospho-L-serine + Hydrogen sulfide <=> L-Cysteine + Orthophosphate (R07274, EC 2.5.1.47). Catalysed by cysteine synthase: cysK.
- L-Histidinol => L-Histidine. L-Histidinol + 2 NAD+ + H2O <=> L-Histidine + 2 NADH + 2 H+ (R01158, EC 1.1.1.23). Catalysed by histidinol dehydrogenase: hisD.
- L-Leucine <=> 4-Methyl-2-oxopentanoate. L-Leucine + 2-Oxoglutarate <=> 4-Methyl-2-oxopentanoate + L-Glutamate (R01090, EC 2.6.1.42). Catalysed by branched-chain amino acid aminotransferase: N1030_06790, N1030_15665.

## Modules complete in this genome
- Lysine biosynthesis, DAP aminotransferase pathway, aspartate => lysine (M00527)
- Valine/isoleucine biosynthesis, pyruvate => valine / 2-oxobutanoate => isoleucine (M00019)
- Cysteine biosynthesis, serine => cysteine (M00021)
- Tryptophan biosynthesis, chorismate => tryptophan (M00023)
- Ornithine biosynthesis, glutamate => ornithine (M00028)
- Citrate cycle, first carbon oxidation, oxaloacetate => 2-oxoglutarate (M00010)
- Glycolysis, core module involving three-carbon compounds (M00002)
- PRPP biosynthesis, ribose-5P => PRPP (M00005)
- Pentose phosphate pathway, non-oxidative phase, fructose-6P => ribose-5P (M00007)
- Proline biosynthesis, glutamate => proline (M00015)
- Leucine biosynthesis, 2-oxoisovalerate => 2-oxoisocaproate (M00432)
- Arginine biosynthesis, ornithine => arginine (M00844)
